One subsystem of 1867846.3 (emmamglass/ProbioticsAndWomensHealth), a genome-scale metabolic model of Legionella clemsonensis: 20 reactions and 24 genes.
The model file names no subsystems; reactions are grouped by the subsystem or pathway that their identifiers have in BiGG, VMH, KEGG or MetaCyc, so a group may be only a fragment of its pathway.
Gene identifiers with a prefix, such as nja:NSJP_1700, appear to be sequence matches in KEGG and can belong to other species.

1. CDP-4-dehydro-3,6-dideoxy-D-glucose:NAD+ 3-oxydoreductase, EC 1.17.1.1
   CDP-4-dehydro-3,6-dideoxy-D-glucose + H2O + NAD <-> CDP-4-dehydro-6-deoxy-D-glucose + NADH + H+  (cytosol)
   Genes: nja:NSJP_1700 or age:AA314_09680 or lcd:clem_00365

2. CDP-4-dehydro-3,6-dideoxy-D-glucose:NADP+ 3-oxydoreductase, EC 1.17.1.1
   H2O + NADP + CDP-4-dehydro-3,6-dideoxy-D-glucose <-> NADPH + H+ + CDP-4-dehydro-6-deoxy-D-glucose  (cytosol)
   Genes: nja:NSJP_1700 or age:AA314_09680 or lcd:clem_00365

3. Phosphoglucosamine Mutase, EC 5.4.2.10
   D-Glucosamine phosphate <-> D-Glucosamine1-phosphate  (cytosol)
   Genes: lcd:clem_01415

4. Glucosamine-1-Phosphate N-Acetyltransferase, EC 2.3.1.157
   Acetyl-CoA + D-Glucosamine1-phosphate -> CoA + H+ + N-Acetyl-D-glucosamine1-phosphate  (cytosol)
   Genes: lcd:clem_14235

5. Udp-N-Acetylglucosamine Diphosphorylase, EC 2.7.7.23
   N-Acetyl-D-glucosamine1-phosphate + UTP <-> PPi + UDP-N-acetylglucosamine  (cytosol)
   Genes: lcd:clem_14235

6. UDP-N-acetyl-D-glucosamine 2-epimerase, EC 5.1.3.14
   UDP-N-acetylglucosamine <-> UDP-N-acetyl-D-mannosamine  (cytosol)
   Genes: lcd:clem_05435 or lpil:LIP_2377

7. Phosphoenolpyruvate:Udp-N-Acetyl-D-Glucosamine 1-Carboxyvinyl-Transferase, EC 2.5.1.7
   UDP-N-acetylglucosamine + Phosphoenolpyruvate -> UDP-N-acetylglucosamine enolpyruvate + Phosphate  (cytosol)
   Genes: lcd:clem_04835 or mpli:E1742_16830

8. UDP-N-acetylmuramate:NADP+ oxidoreductase, EC 1.1.1.158, 1.3.1.98
   UDP-MurNAc + NADP <-> NADPH + H+ + UDP-N-acetylglucosamine enolpyruvate  (cytosol)
   Genes: lcd:clem_01900

9. UDP-N-acetylmuramate:NADP+ oxidoreductase, EC 1.1.1.158, 1.3.1.98
   UDP-MurNAc + NAD <-> NADH + H+ + UDP-N-acetylglucosamine enolpyruvate  (cytosol)
   Genes: lcd:clem_01900

10. Udp-N-Acetylglucosamine Hydro-Lyase (Inverting; Udp-2-Acetamido-2,6-Dideoxy-Beta-L-Arabino-Hexos-4-Ulose-Forming), EC 4.2.1.115
   UDP-N-acetylglucosamine -> UDP-2-acetamido-2,6-dideoxy-beta-L-arabino-4-hexulose + H2O  (cytosol)
   Genes: nmg:Nmag_0147

11. CDP-3,6-dideoxy-D-glucose 2-epimerase, EC 5.1.3.10
   CDPparatose <-> CDPtyvelose  (cytosol)
   Genes: fbt:D770_00415 or lcd:clem_00985

12. Ctp:N-Glycoloylneuraminate Cytidylyltransferase, EC 2.7.7.43
   NeuNGc + CTP -> CMP-NeuNGc + PPi + H+  (cytosol)
   Genes: cje:Cj1143 or bpsi:IX83_06870

13. rxn07474, EC 2.6.1.87, 2.6.1.92
   UDP-L-Ara4O + L-Glutamate <-> UDP-L-Ara4N + 2-Oxoglutarate  (cytosol)
   Genes: ccel:CCDG5_0718 or drs:DEHRE_13200

14. chitobiose N-acetylglucosaminohydrolase, EC 3.2.1.52
   Chitobiose + H2O <-> 2 N-Acetyl-beta-D-glucosamine  (cytosol)
   Genes: lcd:clem_04945 or lcd:clem_14780

15. phosphoenolpyruvate:N-acetyl-D-mannosamine C-(1-carboxyvinyl)transferase (phosphate-hydrolysing, 2-carboxy-2-oxoethyl-forming), EC 2.5.1.56
   N-Acetyl-D-mannosamine + H2O + Phosphoenolpyruvate -> Phosphate + 5-acetamido-3,5-dideoxy-D-glycero-beta-D-galacto-non-2-ulopyranosonate  (cytosol)
   Genes: srq:SR187_6425

16. CTP:N-acetylneuraminate cytidylyltransferase, EC 2.7.7.43
   5-acetamido-3,5-dideoxy-D-glycero-beta-D-galacto-non-2-ulopyranosonate + CTP -> CMP-N-acetylneuraminate + PPi + H+  (cytosol)
   Genes: cje:Cj1143 or bpsi:IX83_06870

17. Phosphoenolpyruvate:N-Acetyl-D-Mannosamine-6-Phosphate C-(1-Carboxyvinyl)Transferase (Phosphate-Hydrolysing, 2-Carboxy-2-Oxoethyl-Forming), EC 2.5.1.56, 2.5.1.57
   N-Acetylmannosamine 6-phosphate + H2O + Phosphoenolpyruvate -> N-Acetylneuraminate 9-phosphate + Phosphate  (cytosol)
   Genes: srq:SR187_6425

18. rxn04703, EC 1.1.1.-
   UDP-N-acetyl-D-galactosamine + H2O + 2 NAD <-> UDP-N-acetyl-D-galactosaminuronic acid + 2 NADH + 3 H+  (cytosol)
   Genes: lcd:clem_00110

19. phosphoenolpyruvate:2,4-bis(acetylamino)-2,4,6-trideoxy-beta-L-altropyranose transferase (phosphate-hydrolysing, 2,7-acetylamino-transfering, 2-carboxy-2-oxoethyl-forming), EC 2.5.1.97
   2,4-Bis(acetamido)-2,4,6-trideoxy-beta-L-altropyranose + H2O + Phosphoenolpyruvate -> 5,7-Bis(acetylamino)-3,5,7,9-tetradeoxy-L-glycero-alpha-L-manno-2-nonulopyranosonic acid + Phosphate  (cytosol)
   Genes: cste:H3L98_05395

20. CTP:pseudaminate cytidylyltransferase, EC 2.7.7.81
   5,7-Bis(acetylamino)-3,5,7,9-tetradeoxy-L-glycero-alpha-L-manno-2-nonulopyranosonic acid + CTP -> CMP-5,7-diacetamido-3,5,7,9-tetradeoxy-L-glycero-alpha-L-manno-non-2-ulopyranosonate + PPi + H+  (cytosol)
   Genes: parc:CI960_11580 or prq:CYG50_16680

Subsystem: Amino sugar and nucleotide sugar metabolism